Drug metabolism in Staphylococcus aureus subsp aureus VRS6
Subsystem of AGORA2 Staphylococcus aureus subsp aureus VRS6, a genome-scale metabolic model of Staphylococcus aureus subsp aureus VRS6, version 2.01. It holds 4 reactions and 3 genes.

- 5-Aminosalicylic Acid (Mesalamine) [extracellular space] + Acetyl-CoA [cytosol] -> N-Acetyl-5-Aminosalicylic Acid [extracellular space] + CoA [cytosol]. 5-aminosalicylic acid acetylation, encoded by 1116219.3.2554_49.peg.
- O2 [extracellular space] + R788 (Fostamatinib) [extracellular space] -> CO2 [extracellular space] + H+ [cytosol] + phosphate [cytosol] + R406 [extracellular space]. Glycerone Phosphate Phosphohydrolase (Fostamatinib), encoded by 1116219.3.2482.peg.
- Gemcitabine + H2O + H+ -> 2,2-Difluorodeoxyuridine + Ammonium in the cytosol. Cytidine Deaminase (Gemcitabine), encoded by 1116219.3.1424.peg.
- Acetyl-CoA [cytosol] + Isoniazid [extracellular space] <-> N-Acetylisoniazid [extracellular space] + CoA [cytosol]. 5-aminosalicylic acid acetylation, encoded by 1116219.3.2554_49.peg.